# Carbon metabolism - Flavobacterium psychrophilum FPG3
KEGG pathway fpo01200
Organism: Flavobacterium psychrophilum FPG3 (Prokaryotes > Bacteria > Bacteroidota > Flavobacterium)
Genes are placed on KEGG's reference pathway by orthology. The organism may not use every step.
Only part of this genome's gene assignments is listed here.
Class: Pathway map

Carbon metabolism is the most basic aspect of life. This map presents an overall view of central carbon metabolism, where the number of carbons is shown for each compound denoted by a circle, excluding a cofactor (CoA, CoM, THF, or THMPT) that is replaced by an asterisk. The map contains carbon utilization pathways of glycolysis (map00010), pentose phosphate pathway (map00030), and citrate cycle (map00020), and six known carbon fixation pathways (map00710 and map00720) as well as some pathways of methane metabolism (map00680). The six carbon fixation pathways are: (1) reductive pentose phosphate cycle (Calvin cycle) in plants and cyanobacteria that perform oxygenic photosynthesis, (2) reductive citrate cycle in photosynthetic green sulfur bacteria and some chemolithoautotrophs, (3) 3-hydroxypropionate bi-cycle in photosynthetic green nonsulfur bacteria, two variants of 4-hydroxybutyrate pathways in Crenarchaeota called (4) hydroxypropionate-hydroxybutyrate cycle and (5) dicarboxylate-hydroxybutyrate cycle, and (6) reductive acetyl-CoA pathway in methanogenic bacteria.

## Citrate cycle, second carbon oxidation, 2-oxoglutarate => oxaloacetate (module M00011, complete in this genome)
Step 1: 2-Oxoglutarate + Enzyme N6-(lipoyl)lysine => [Dihydrolipoyllysine-residue succinyltransferase] S-succinyldihydrolipoyllysine. Reaction R00621 then R03316 or R01700.
Step 2: [Dihydrolipoyllysine-residue succinyltransferase] S-succinyldihydrolipoyllysine => Succinyl-CoA + Enzyme N6-(dihydrolipoyl)lysine. Succinyl-CoA + Enzyme N6-(dihydrolipoyl)lysine <=> CoA + [Dihydrolipoyllysine-residue succinyltransferase] S-succinyldihydrolipoyllysine (R02570, EC 2.3.1.61). Catalysed by 2-oxoglutarate dehydrogenase E2 component (dihydrolipoamide succinyltransferase): FPG3_12095.
Step 3: Enzyme N6-(dihydrolipoyl)lysine => Enzyme N6-(lipoyl)lysine. Enzyme N6-(dihydrolipoyl)lysine + NAD+ <=> Enzyme N6-(lipoyl)lysine + NADH + H+ (R07618, EC 1.8.1.4). Catalysed by dihydrolipoyl dehydrogenase: FPG3_05945, FPG3_09370.
Step 4: Succinyl-CoA <=> Succinate. ATP + Succinate + CoA <=> ADP + Orthophosphate + Succinyl-CoA (R00405, EC 6.2.1.5). Catalysed by succinyl-CoA synthetase beta subunit: sucC (FPG3_10285).
Step 5: Succinate <=> Fumarate. Quinone + Succinate <=> Hydroquinone + Fumarate (R02164, EC 1.3.5.1). Catalysed by succinate dehydrogenase flavoprotein subunit: sdhA (FPG3_00520).
Step 6: Fumarate <=> (S)-Malate. (S)-Malate <=> Fumarate + H2O (R01082, EC 4.2.1.2). Catalysed by fumarate hydratase, class II: fumC (FPG3_10020).
Step 7: (S)-Malate => Oxaloacetate. (S)-Malate + NAD+ <=> Oxaloacetate + NADH + H+ (R00342, EC 1.1.1.37). Catalysed by malate dehydrogenase: FPG3_05070. Alternatively: (S)-Malate + Quinone <=> Oxaloacetate + Hydroquinone (R00361, EC 1.1.5.4). Catalysed by malate dehydrogenase (quinone): FPG3_09285.

## Glycolysis, core module involving three-carbon compounds (module M00002, complete in this genome)
Step 1: Glycerone phosphate <=> D-Glyceraldehyde 3-phosphate. D-Glyceraldehyde 3-phosphate <=> Glycerone phosphate (R01015, EC 5.3.1.1). Catalysed by triosephosphate isomerase (TIM): FPG3_04630.
Step 2: D-Glyceraldehyde 3-phosphate <=> 3-Phospho-D-glyceroyl phosphate. Reaction R01061 or R01063.
Step 3: 3-Phospho-D-glyceroyl phosphate <=> 3-Phospho-D-glycerate. ATP + 3-Phospho-D-glycerate <=> ADP + 3-Phospho-D-glyceroyl phosphate (R01512, EC 2.7.2.3). Catalysed by phosphoglycerate kinase: pgk (FPG3_00140).
Step 4: 3-Phospho-D-glycerate <=> 2-Phospho-D-glycerate. 2-Phospho-D-glycerate <=> 3-Phospho-D-glycerate (R01518, EC 5.4.2.12). Catalysed by 2,3-bisphosphoglycerate-independent phosphoglycerate mutase: FPG3_07250.
Step 5: 2-Phospho-D-glycerate <=> Phosphoenolpyruvate. 2-Phospho-D-glycerate <=> Phosphoenolpyruvate + H2O (R00658, EC 4.2.1.11). Catalysed by enolase 1/2/3: eno (FPG3_02950).
Step 6: Phosphoenolpyruvate => Pyruvate. ATP + Pyruvate <=> ADP + Phosphoenolpyruvate (R00200, EC 2.7.1.40). Catalysed by pyruvate kinase: FPG3_01125.

## Glycolysis (Embden-Meyerhof pathway), glucose => pyruvate (module M00001, partly present)
Step 1: alpha-D-Glucose => alpha-D-Glucose 6-phosphate. Reaction R01786 or R02189 or R09085.
Step 2: alpha-D-Glucose 6-phosphate <=> D-Fructose 6-phosphate (R13199, EC 5.3.1.9). Catalysed by glucose-6-phosphate isomerase: pgi (FPG3_00825).
Step 3: D-Fructose 6-phosphate => D-Fructose 1,6-bisphosphate. ATP + D-Fructose 6-phosphate <=> ADP + D-Fructose 1,6-bisphosphate (R00756, EC 2.7.1.11). Catalysed by 6-phosphofructokinase 1: FPG3_09980.
Step 4: D-Fructose 1,6-bisphosphate <=> Glycerone phosphate + D-Glyceraldehyde 3-phosphate (R01068, EC 4.1.2.13). Catalysed by fructose-bisphosphate aldolase, class II: FPG3_01765.
Step 5: Glycerone phosphate <=> D-Glyceraldehyde 3-phosphate. Reaction R01015 (FPG3_04630), as in step 1 of module M00002.
Step 6: D-Glyceraldehyde 3-phosphate <=> 3-Phospho-D-glyceroyl phosphate. Reaction R01061 or R01063.
Step 7: 3-Phospho-D-glyceroyl phosphate <=> 3-Phospho-D-glycerate. Reaction R01512 (pgk), as in step 3 of module M00002.
Step 8: 3-Phospho-D-glycerate <=> 2-Phospho-D-glycerate. Reaction R01518 (FPG3_07250), as in step 4 of module M00002.
Step 9: 2-Phospho-D-glycerate <=> Phosphoenolpyruvate. Reaction R00658 (eno), as in step 5 of module M00002.
Step 10: Phosphoenolpyruvate => Pyruvate. Reaction R00200 (FPG3_01125), as in step 6 of module M00002.

## Glycine cleavage system (module M00621, partly present)
Step 1: Glycine + Lipoylprotein => [Protein]-S8-aminomethyldihydrolipoyllysine + CO2. Reaction R03425.
Step 2: [Protein]-S8-aminomethyldihydrolipoyllysine + Tetrahydrofolate <=> Dihydrolipoylprotein + 5,10-Methylenetetrahydrofolate + Ammonia (R04125, EC 2.1.2.10). Catalysed by glycine cleavage system T protein (aminomethyltransferase): FPG3_06280.
Step 3: Dihydrolipoylprotein => Lipoylprotein. Dihydrolipoylprotein + NAD+ <=> Lipoylprotein + NADH + H+ (R03815, EC 1.8.1.4). Catalysed by dihydrolipoyl dehydrogenase: FPG3_05945, FPG3_09370.
Step 4: From the substrate of step 2: Glycine + Tetrahydrofolate => Ammonia + 5,10-Methylenetetrahydrofolate. Glycine + Tetrahydrofolate + NAD+ <=> 5,10-Methylenetetrahydrofolate + Ammonia + CO2 + NADH + H+ (R01221, EC 1.4.1.27). Catalysed by dihydrolipoyl dehydrogenase: FPG3_05945, FPG3_09370; glycine cleavage system T protein (aminomethyltransferase): FPG3_06280.

## Serine biosynthesis, glycerate-3P => serine (module M00020, partly present)
Step 1: 3-Phospho-D-glycerate => 3-Phosphonooxypyruvate. 3-Phospho-D-glycerate + NAD+ <=> 3-Phosphonooxypyruvate + NADH + H+ (R01513, EC 1.1.1.95). Catalysed by D-3-phosphoglycerate dehydrogenase / 2-oxoglutarate reductase: FPG3_00370, FPG3_05590.
Step 2: 3-Phosphonooxypyruvate => O-Phospho-L-serine. O-Phospho-L-serine + 2-Oxoglutarate <=> 3-Phosphonooxypyruvate + L-Glutamate (R04173, EC 2.6.1.52). Catalysed by phosphoserine aminotransferase: FPG3_05595.
Step 3: O-Phospho-L-serine => L-Serine. Reaction R00582.

## Further reactions
  Acetyl-CoA => Malonyl-CoA. ATP + Acetyl-CoA + HCO3- <=> ADP + Orthophosphate + Malonyl-CoA (R00742, EC 6.4.1.2). Catalysed by acetyl-CoA carboxylase, biotin carboxylase subunit: FPG3_11935; acetyl-CoA carboxylase carboxyl transferase subunit alpha: FPG3_05480; acetyl-CoA carboxylase carboxyl transferase subunit beta: FPG3_01760; acetyl-CoA carboxylase biotin carboxyl carrier protein: FPG3_11940.
  (R)-Methylmalonyl-CoA <=> Succinyl-CoA (R00833, EC 5.4.99.2). Catalysed by methylmalonyl-CoA mutase: FPG3_03885.
  Acetoacetyl-CoA <=> Acetyl-CoA. 2 Acetyl-CoA <=> CoA + Acetoacetyl-CoA (R00238, EC 2.3.1.9). Catalysed by acetyl-CoA C-acetyltransferase: FPG3_06250.
  D-Fructose 1,6-bisphosphate => D-Fructose 6-phosphate. D-Fructose 1,6-bisphosphate + H2O <=> D-Fructose 6-phosphate + Orthophosphate (R00762, EC 3.1.3.11). Catalysed by fructose-1,6-bisphosphatase I: FPG3_01635.
  D-Erythrose 4-phosphate + Glycerone phosphate => Sedoheptulose 1,7-bisphosphate. Sedoheptulose 1,7-bisphosphate <=> Glycerone phosphate + D-Erythrose 4-phosphate (R01829, EC 4.1.2.13). Catalysed by fructose-bisphosphate aldolase, class II: FPG3_01765.
  D-Ribose 5-phosphate <=> D-Ribulose 5-phosphate (R01056, EC 5.3.1.6). Catalysed by ribose 5-phosphate isomerase B: FPG3_12505.
  Glycine => L-Serine. 5,10-Methylenetetrahydrofolate + Glycine + H2O <=> Tetrahydrofolate + L-Serine (R00945, EC 2.1.2.1). Catalysed by glycine hydroxymethyltransferase: glyA (FPG3_05805).
  Acetate => Acetyl-CoA. ATP + Acetate + CoA <=> AMP + Diphosphate + Acetyl-CoA (R00235, EC 6.2.1.1). Catalysed by acetyl-CoA synthetase: FPG3_10455.
  Oxaloacetate => Phosphoenolpyruvate. ATP + Oxaloacetate <=> ADP + Phosphoenolpyruvate + CO2 (R00341, EC 4.1.1.49). Catalysed by phosphoenolpyruvate carboxykinase (ATP): FPG3_11925.
  (S)-Malate <=> Pyruvate + CO2. (S)-Malate + NADP+ <=> Pyruvate + CO2 + NADPH + H+ (R00216, EC 1.1.1.40). Catalysed by malate dehydrogenase (oxaloacetate-decarboxylating)(NADP+): FPG3_07320.
  Oxaloacetate + Acetyl-CoA <=> Citrate. Citrate + CoA <=> Acetyl-CoA + H2O + Oxaloacetate (R00351, EC 2.3.3.1). Catalysed by citrate synthase: gltA (FPG3_02960).
  L-Serine => O-Acetyl-L-serine. L-Serine + Acetyl-CoA <=> O-Acetyl-L-serine + CoA (R00586, EC 2.3.1.30). Catalysed by serine O-acetyltransferase: FPG3_03215, FPG3_03240.
  Pyruvate => Acetyl-CoA. Pyruvate + CoA + NAD+ <=> Acetyl-CoA + CO2 + NADH + H+ (R00209, EC 1.2.1.104). Catalysed by pyruvate dehydrogenase E1 component subunit alpha: FPG3_02560; pyruvate dehydrogenase E1 component subunit beta: FPG3_01825; dihydrolipoyl dehydrogenase: FPG3_05945, FPG3_09370; pyruvate dehydrogenase E2 component (dihydrolipoyllysine-residue acetyltransferase): FPG3_02565.
  Crotonoyl-CoA => Butanoyl-CoA. Butanoyl-CoA + NAD+ <=> Crotonoyl-CoA + NADH + H+ (R01171, EC 1.3.1.44). Catalysed by enoyl-[acyl-carrier protein] reductase / trans-2-enoyl-CoA reductase (NAD+): FPG3_08815.
  2-Oxoglutarate => Succinyl-CoA. 2-Oxoglutarate + CoA + NAD+ <=> Succinyl-CoA + CO2 + NADH + H+ (R08549, EC 1.2.1.105). Catalysed by dihydrolipoyl dehydrogenase: FPG3_05945, FPG3_09370; 2-oxoglutarate dehydrogenase E2 component (dihydrolipoamide succinyltransferase): FPG3_12095.
  alpha-D-Glucose 6-phosphate <=> beta-D-Fructose 6-phosphate (R02740, EC 5.3.1.9). Catalysed by glucose-6-phosphate isomerase: pgi.
  L-Serine => Ammonia + Pyruvate. L-Serine <=> Pyruvate + Ammonia (R00220, EC 4.3.1.17). Catalysed by L-serine dehydratase: FPG3_06500.

## Modules complete in this genome
  Citrate cycle, first carbon oxidation, oxaloacetate => 2-oxoglutarate (M00010)
  Citrate cycle, second carbon oxidation, 2-oxoglutarate => oxaloacetate (M00011)
  Glycolysis, core module involving three-carbon compounds (M00002)
  Pentose phosphate pathway, non-oxidative phase, fructose-6P => ribose-5P (M00007)
  Pyruvate oxidation, pyruvate => acetyl-CoA (M00307)
